247156.8 (emmamglass/ProbioticsAndWomensHealth): C5-Branched dibasic acid metabolism
Organism: Nocardia farcinica IFM 10152
4 reactions and 7 genes.
The model file names no subsystems; reactions are grouped by the subsystem or pathway that their identifiers have in BiGG, VMH, KEGG or MetaCyc, so a group may be only a fragment of its pathway.
Gene identifiers with a prefix, such as cag:Cagg_1331, appear to be sequence matches in KEGG and can belong to other species.

1. Succinyl-CoA:citramalate CoA-transferase (rxn02258_c), EC 2.8.3.7
   S-Citramalate + Succinyl-CoA <=> L-Citramalyl-CoA + Succinate  (cytosol)
   Genes: cag:Cagg_1331 or sfk:KY5_1012 or psuu:Psuf_071660 or sgv:B1H19_06025

2. Succinyl-CoA:citramalate CoA-transferase (rxn01734_c), EC 2.8.3.20, 2.8.3.7
   Itaconate + Succinyl-CoA <=> Itaconyl-CoA + Succinate  (cytosol)
   Genes: sfk:KY5_1012 or psuu:Psuf_071660 or sgv:B1H19_06025

3. (3S)-Citramalyl-Coa Hydro-Lyase (Itaconyl-Coa-Forming) (rxn01805_c), EC 4.2.1.56
   L-Citramalyl-CoA <=> H2O + Itaconyl-CoA  (cytosol)
   Genes: mip:AXH82_14610

4. Itaconate--CoA ligase (ADP-forming) (rxn30152_c), EC 6.2.1.5
   ATP + CoA + Itaconate <=> ADP + Phosphate + Itaconyl-CoA  (cytosol)
   Genes: nfa:NFA_49900 or nfa:NFA_49910

Genes: cag:Cagg_1331, sfk:KY5_1012, psuu:Psuf_071660, sgv:B1H19_06025, mip:AXH82_14610, nfa:NFA_49900, nfa:NFA_49910